AGORA2 Acinetobacter baumannii Naval 82: Vitamin B2 metabolism
Organism: Acinetobacter baumannii Naval 82
13 reactions and 14 genes.

1. 3,4-Dihydroxy-2-butanone-4-phosphate synthase (DB4PS), EC 4.1.99.12
   D-ribulose 5-phosphate(2-) -> 3,4-dihydroxy-2-butanone 4-phosphate + Formate + proton  (cytosol)
   Genes: 903921.3."1096_6.peg or 903921.3.2609_6".peg
   MetaNetX MNXR26412

2. riboflavin synthase (RBFSa), EC 2.5.1.9
   4-(1-D-Ribitylamino)-5-aminouracil + 3,4-dihydroxy-2-butanone 4-phosphate -> 6,7-Dimethyl-8-(1-D-ribityl)lumazine + 2 Water + hydrogenphosphate  (cytosol)
   Genes: 903921.3.2608_8.peg
   MetaNetX MNXR82301

3. riboflavin synthase (RBFSb), EC 2.5.1.9
   2 6,7-Dimethyl-8-(1-D-ribityl)lumazine -> 4-(1-D-Ribitylamino)-5-aminouracil + Riboflavin  (cytosol)
   Genes: 903921.3.2136_10.peg
   MetaNetX MNXR84099

4. Riboflavin Kinase (RBFK), EC 2.7.1.26
   ATP + Riboflavin -> ADP + FMN + proton  (cytosol)
   Genes: 903921.3.743_17_19.peg
   KEGG R00549; MetaNetX MNXR103429

5. FMN Adenylyltransferase (FMNAT), EC 2.7.7.2
   ATP + FMN + proton -> Flavin adenine dinucleotide oxidized + Diphosphate  (cytosol)
   Genes: 903921.3.743_17_19.peg
   Rhea 17240; KEGG R00161; MetaNetX MNXR95501

6. FMN reductase (FMNRx), EC 1.5.1.29
   FMN + proton + Nicotinamide adenine dinucleotide - reduced -> Reduced FMN + Nicotinamide adenine dinucleotide  (cytosol)
   Genes: ACINNAV82_RS21240
   MetaNetX MNXR69003

7. diaminohydroxyphosphoribosylaminopryrimidine deaminase (25drapp) (DHPPDA2), EC 3.5.4.26
   2,5-Diamino-6-(ribosylamino)-4-(3H)-pyrimidinone 5-phosphate + Water + proton -> 5-Amino-6-(5-phosphoribosylamino)uracil + Ammonium  (cytosol)
   Genes: 903921.3.2138_2_5.peg

8. 5-amino-6-(5-phosphoribosylamino)uracil reductase (APRAUR), EC 1.1.1.193
   5-Amino-6-(5-phosphoribosylamino)uracil + proton + Nicotinamide adenine dinucleotide phosphate - reduced -> 5-Amino-6-(5-phosphoribitylamino)uracil + Nicotinamide adenine dinucleotide phosphate  (cytosol)
   Genes: 903921.3.2138_2_5.peg
   MetaNetX MNXR745

9. pyrimidine phosphatase (PMDPHT), EC 3.1.3.-
   5-Amino-6-(5-phosphoribitylamino)uracil + Water -> 4-(1-D-Ribitylamino)-5-aminouracil + hydrogenphosphate  (cytosol)
   MetaNetX MNXR4352

10. GTP cyclohydrolase II (GTPCII), EC 3.5.4.25
   GTP + 3 Water -> 2,5-Diamino-6-hydroxy-4-(5-phosphoribosylamino)-pyrimidine + Formate + 2 proton + Diphosphate  (cytosol)
   Genes: 903921.3."2506.peg or 903921.3.2609_6.peg or 903921.3.2959".peg
   MetaNetX MNXR2835

11. diaminohydroxyphosphoribosylaminopyrimidine deaminase (DHPPDA), EC 3.5.4.26
   2,5-Diamino-6-hydroxy-4-(5-phosphoribosylamino)-pyrimidine + Water + proton -> 5-Amino-6-(5-phosphoribosylamino)uracil + Ammonium  (cytosol)
   Genes: ACINNAV82_RS15545 and ACINNAV82_RS15545
   MetaNetX MNXR82287

12. GTP diphosphokinase (GTPDPK), EC 2.7.6.5
   ATP + GTP -> AMP + Guanosine 3-diphosphate 5-triphosphate + proton  (cytosol)
   Genes: ACINNAV82_RS19515 or ACINNAV82_RS17065
   MetaNetX MNXR69192

13. 5-Nucleotidase (dTMP) (NTD5_a), EC 3.1.3.35, 3.1.3.5, 3.1.3.89
   Water + NMN -> hydrogenphosphate + N-Ribosylnicotinamide  (cytosol)
   Genes: ACINNAV82_RS05195
   MetaNetX MNXR15016